One subsystem of KBase model GCF_000024505.1, a genome-scale metabolic model of Anaplasma centrale str. Israel: 11 reactions and 5 genes.
The model file names no subsystems; reactions are grouped by the subsystem or pathway that their identifiers have in BiGG, VMH, KEGG or MetaCyc, so a group may be only a fragment of its pathway.

1. GTP 8,9-hydrolase, EC 3.5.4.16
   H2O + GTP => Formamidopyrimidine nucleoside triphosphate  (cytosol)
   Genes: ACIS_RS02910

2. formamidopyrimidine nucleoside triphosphate amidohydrolase, EC 3.5.4.16
   H2O + Formamidopyrimidine nucleoside triphosphate <=> Formate + H+ + 2,5-Diaminopyrimidine nucleoside triphosphate  (cytosol)
   Genes: ACIS_RS02910

3. 2,5-Diaminopyrimidine nucleoside triphosphate mutase, EC 3.5.4.16
   2,5-Diaminopyrimidine nucleoside triphosphate <=> 2,5-Diamino-6-(5'-triphosphoryl-3',4'-trihydroxy-2'-oxopentyl)- amino-4-oxopyrimidine  (cytosol)
   Genes: ACIS_RS02910

4. 2-Amino-4-hydroxy-6-(erythro-1,2,3-trihydroxypropyl) dihydropteridine triphosphate hydrolase, EC 3.5.4.16
   2,5-Diamino-6-(5'-triphosphoryl-3',4'-trihydroxy-2'-oxopentyl)- amino-4-oxopyrimidine => H2O + 7,8-Dihydroneopterin 3'-triphosphate  (cytosol)
   Genes: ACIS_RS02910

5. 2-Amino-4-hydroxy-6-(erythro-1,2,3-trihydroxypropyl) dihydropteridine triphosphate phosphohydrolase (alkaline optimum), EC 3.1.3.1
   3 H2O + 7,8-Dihydroneopterin 3'-triphosphate => 3 Phosphate + 3 H+ + Dihydroneopterin  (cytosol)

6. 2-amino-4-hydroxy-6-(D-erythro-1,2,3-trihydroxypropyl)-7,8-dihydropteridine glycolaldehyde-lyase, EC 4.1.2.25
   Dihydroneopterin <=> Glycolaldehyde + 6-hydroxymethyl dihydropterin  (cytosol)
   Genes: ACIS_RS03110

7. ATP:2-amino-4-hydroxy-6-hydroxymethyl-7,8-dihydropteridine 6'-pyrophosphotransferase, EC 2.7.6.3
   ATP + 6-hydroxymethyl dihydropterin <=> AMP + H+ + 2-Amino-4-hydroxy-6-hydroxymethyl-7-8-dihydropteridinediphosphate  (cytosol)
   Genes: ACIS_RS01550

8. 2-amino-4-hydroxy-6-hydroxymethyl-7,8-dihydropteridine-diphosphate:4-aminobenzoate 2-amino-4-hydroxydihydropteridine-6-methenyltransferase, EC 2.5.1.15
   ABEE + 2-Amino-4-hydroxy-6-hydroxymethyl-7-8-dihydropteridinediphosphate => PPi + H+ + Dihydropteroate  (cytosol)
   Genes: ACIS_RS01705

9. 2-amino-4-hydroxy-6-hydroxymethyl-7,8-dihydropteridine:4-aminobenzoate 2-amino-4-hydroxydihydropteridine-6-methenyltransferase, EC 2.5.1.15
   ABEE + 6-hydroxymethyl dihydropterin <=> H2O + Dihydropteroate  (cytosol)
   Genes: ACIS_RS01705

10. 7,8-dihydropteroate:L-glutamate ligase (ADP-forming), EC 6.3.2.12, 6.3.2.17
   ATP + L-Glutamate + Dihydropteroate => ADP + Phosphate + H+ + Dihydrofolate  (cytosol)
   Genes: ACIS_RS02600

11. Tetrahydrofolate:L-glutamate gamma-ligase (ADP-forming), EC 6.3.2.17
   ATP + L-Glutamate + Tetrahydrofolate => ADP + Phosphate + H+ + THF-L-glutamate  (cytosol)
   Genes: ACIS_RS02600

Subsystem: Folate biosynthesis